Lysine biosynthesis in Gardnerella vaginalis
Subsystem of 2702.333 (emmamglass/bacterialvaginosis_interactions), a genome-scale metabolic model of Gardnerella vaginalis. It holds 4 reactions and 8 genes.
The model file names no subsystems; reactions are grouped by the subsystem or pathway that their identifiers have in BiGG, VMH, KEGG or MetaCyc, so a group may be only a fragment of its pathway.
The model names genes by KEGG entries, such as sclf:BB341_21610. These are probably homologs, not this organism's own genes.

reaction | equation | compartment | EC | gene rule | PMID
rxn02011_c: Udp-N-Acetylmuramoyl-L-Alanyl-D-Glutamate:(L)-Meso-2,6-Diaminoheptanedioate Gamma-Ligase (Adp-Forming) | meso-2,6-Diaminopimelate + ATP + UDP-N-acetylmuramoyl-L-alanyl-D-glutamate → UDP-N-acetylmuramoyl-L-alanyl-D-gamma-glutamyl-meso-2-6-diaminopimelate + ADP + Phosphate + H+ | cytosol | 6.3.2.13 | sclf:BB341_21610 or blo:BL1356 or smur:BWP33_05770 or mfi:DSM1535_2423 | -
rxn13914_c: UDP-N-acetylmuramoyl-L-alanyl-D-glutamyl-meso-2,6-diaminopimeloyl-D-alanyl-D-alanine synthetase | ATP + Ala-Ala + UDP-N-acetylmuramoyl-L-alanyl-D-gamma-glutamyl-meso-2-6-diaminopimelate ⇌ ADP + Phosphate + H+ + UDP-N-acetylmuramoyl-L-alanyl-D-glutamyl-6-carboxy-L-lysyl-D-alanyl- D-alanine | cytosol | 6.3.2.10, 6.3.2.15 | gva:HMPREF0424_1105 or slac:SKTS_14590 | -
rxn01973_c: N-Succinyl-LL-2,6-diaminoheptanedioate amidohydrolase | N-Succinyl-L-2,6-diaminopimelate + H2O ⇌ LL-2,6-Diaminopimelate + Succinate | cytosol | 3.5.1.18 | smn:SMA_1759 | -
rxn03086_c: Acetyl-L,L-diaminopimelate aminotransferase | N-acetyl-LL-2,6-diaminopimelate + 2-Oxoglutarate ⇌ L-2-Acetamido-6-oxopimelate + L-Glutamate | cytosol | 2.6.1.- | ppy:PPE_03297 | -